A KEGG organism pathway
Organism: Aquimarina sp. ERC-38 (Prokaryotes > Bacteria > Bacteroidota > Aquimarina)
Derived from the reference map by orthology, which does not show that the pathway is active here.

[Reaction sequence 1]
1) D-Fructose 6-phosphate + D-Glyceraldehyde 3-phosphate <=> D-Erythrose 4-phosphate + D-Xylulose 5-phosphate (R01067, EC 2.2.1.1). Catalysed by transketolase: NBT05_18325, NBT05_18330.
2) D-Erythrose 4-phosphate + D-Fructose 6-phosphate <=> Sedoheptulose 7-phosphate + D-Glyceraldehyde 3-phosphate. Sedoheptulose 7-phosphate + D-Glyceraldehyde 3-phosphate <=> D-Erythrose 4-phosphate + D-Fructose 6-phosphate (R08575, EC 2.2.1.2). Catalysed by transaldolase: fsa (NBT05_13080).
3) Sedoheptulose 7-phosphate + D-Glyceraldehyde 3-phosphate <=> D-Ribose 5-phosphate + D-Xylulose 5-phosphate (R01641, EC 2.2.1.1). Catalysed by transketolase: NBT05_18325, NBT05_18330.
4) D-Xylulose 5-phosphate <=> D-Ribulose 5-phosphate. D-Ribulose 5-phosphate <=> D-Xylulose 5-phosphate (R01529, EC 5.1.3.1). Catalysed by ribulose-phosphate 3-epimerase: rpe (NBT05_08670).
5) D-Ribulose 5-phosphate <=> D-Ribose 5-phosphate. D-Ribose 5-phosphate <=> D-Ribulose 5-phosphate (R01056, EC 5.3.1.6). Catalysed by ribose 5-phosphate isomerase B: rpiB (NBT05_05010).

[Reaction sequence 2 (genes listed for only part of it)]
1) beta-D-Glucose 6-phosphate => D-Glucono-1,5-lactone 6-phosphate. Reaction R02736 or R10907. No gene is listed for this step.
2) D-Glucono-1,5-lactone 6-phosphate => 6-Phospho-D-gluconate. D-Glucono-1,5-lactone 6-phosphate + H2O <=> 6-Phospho-D-gluconate (R02035, EC 3.1.1.31). Catalysed by 6-phosphogluconolactonase: NBT05_17870.
3) 6-Phospho-D-gluconate => D-Ribulose 5-phosphate. 6-Phospho-D-gluconate + NADP+ <=> D-Ribulose 5-phosphate + CO2 + NADPH + H+ (R01528, EC 1.1.1.44). Catalysed by 6-phosphogluconate dehydrogenase: gnd (NBT05_14700). Alternatively: 6-Phospho-D-gluconate + NAD+ <=> D-Ribulose 5-phosphate + CO2 + NADH + H+ (R10221, EC 1.1.1.343). Catalysed by 6-phosphogluconate dehydrogenase: gnd.
4) D-Ribulose 5-phosphate <=> D-Xylulose 5-phosphate. Reaction R01529 (rpe), as in step 4 of reaction sequence 1.
5) From the product of step 3: D-Ribulose 5-phosphate <=> D-Ribose 5-phosphate. Reaction R01056 (rpiB), as in step 5 of reaction sequence 1.
6) D-Ribose 5-phosphate + D-Xylulose 5-phosphate <=> Sedoheptulose 7-phosphate + D-Glyceraldehyde 3-phosphate. Reaction R01641 (NBT05_18325, NBT05_18330), as in step 3 of reaction sequence 1.
7) Sedoheptulose 7-phosphate + D-Glyceraldehyde 3-phosphate <=> D-Erythrose 4-phosphate + D-Fructose 6-phosphate. Reaction R08575 (fsa), as in step 2 of reaction sequence 1.
8) D-Erythrose 4-phosphate + D-Xylulose 5-phosphate <=> D-Fructose 6-phosphate + D-Glyceraldehyde 3-phosphate. Reaction R01067 (NBT05_18325, NBT05_18330), as in step 1 of reaction sequence 1.
9) D-Fructose 6-phosphate <=> alpha-D-Glucose 6-phosphate. alpha-D-Glucose 6-phosphate <=> D-Fructose 6-phosphate (R13199, EC 5.3.1.9). Catalysed by glucose-6-phosphate isomerase: pgi (NBT05_06535).
10) alpha-D-Glucose 6-phosphate <=> beta-D-Glucose 6-phosphate (R02739, EC 5.3.1.9). Catalysed by glucose-6-phosphate isomerase: pgi.

[Reaction sequence 3 (genes listed for only part of it)]
1) D-Ribulose 5-phosphate + Formaldehyde <=> D-arabino-Hex-3-ulose 6-phosphate. Reaction R05338. No gene is listed for this step.
2) D-arabino-Hex-3-ulose 6-phosphate <=> D-Fructose 6-phosphate. Reaction R05339. No gene is listed for this step.
3) D-Fructose 6-phosphate => D-Fructose 1,6-bisphosphate. ATP + D-Fructose 6-phosphate <=> ADP + D-Fructose 1,6-bisphosphate (R00756, EC 2.7.1.11). Catalysed by 6-phosphofructokinase 1: pfkA (NBT05_12190), pfkA (NBT05_13825).
4) D-Fructose 1,6-bisphosphate <=> D-Glyceraldehyde 3-phosphate. D-Fructose 1,6-bisphosphate <=> Glycerone phosphate + D-Glyceraldehyde 3-phosphate (R01068, EC 4.1.2.13). Catalysed by fructose-bisphosphate aldolase, class II: fbaA (NBT05_08725).

[Further reactions]
  2-Dehydro-3-deoxy-6-phospho-D-gluconate <=> D-Glyceraldehyde 3-phosphate + Pyruvate (R05605, EC 4.1.2.14). Catalysed by 2-dehydro-3-deoxyphosphogluconate aldolase / (4S)-4-hydroxy-2-oxoglutarate aldolase: eda (NBT05_03645).
  D-Ribose 5-phosphate <=> 5-Phospho-alpha-D-ribose 1-diphosphate. ATP + D-Ribose 5-phosphate <=> AMP + 5-Phospho-alpha-D-ribose 1-diphosphate (R01049, EC 2.7.6.1). Catalysed by ribose-phosphate pyrophosphokinase: NBT05_02410.
  2-Dehydro-3-deoxy-D-gluconate => 2-Dehydro-3-deoxy-6-phospho-D-gluconate. ATP + 2-Dehydro-3-deoxy-D-gluconate <=> ADP + 2-Dehydro-3-deoxy-6-phospho-D-gluconate (R01541, EC 2.7.1.45). Catalysed by 2-dehydro-3-deoxygluconokinase: NBT05_03640.
  D-Fructose 1,6-bisphosphate => D-Fructose 6-phosphate. D-Fructose 1,6-bisphosphate + H2O <=> D-Fructose 6-phosphate + Orthophosphate (R00762, EC 3.1.3.11). Catalysed by fructose-1,6-bisphosphatase I: fbp (NBT05_05700).
  alpha-D-Glucose 6-phosphate <=> beta-D-Fructose 6-phosphate (R02740, EC 5.3.1.9). Catalysed by glucose-6-phosphate isomerase: pgi.
  beta-D-Glucose <=> D-Glucono-1,5-lactone. beta-D-Glucose + NAD+ <=> D-Glucono-1,5-lactone + NADH + H+ (R01520, EC 1.1.1.47). Catalysed by glucose 1-dehydrogenase: NBT05_18285.
  beta-D-Glucose <=> D-Glucono-1,5-lactone. beta-D-Glucose + NADP+ <=> D-Glucono-1,5-lactone + NADPH + H+ (R01521, EC 1.1.1.47). Catalysed by glucose 1-dehydrogenase: NBT05_18285.

The pathway described above: Pentose phosphate pathway - Aquimarina sp. ERC-38
KEGG pathway aqe00030
Class: Metabolism > Carbohydrate metabolism

[Modules complete in this genome]
  PRPP biosynthesis, ribose-5P => PRPP (M00005)
  Pentose phosphate pathway, non-oxidative phase, fructose-6P => ribose-5P (M00007)
